1318.0 (lanl/friendlyNets): Porphyrin and chlorophyll metabolism
Organism: Streptococcus parasanguinis
16 reactions and 3 genes.
The model file names no subsystems; reactions are grouped by the subsystem or pathway that their identifiers have in BiGG, VMH, KEGG or MetaCyc, so a group may be only a fragment of its pathway.

1. protoheme ferro-lyase (protoporphyrin-forming) (rxn00224_c0), EC 4.99.1.1
   Protoporphyrin + Fe2+ <=> Heme + 2 H+  (cytosol)
   Genes: WP_128861600.1 or WP_241496507.1

2. ATP:cobinamide Cobeta-adenosyltransferase (rxn05029_c0), EC 2.5.1.17
   ATP + H+ + Cobinamide => Triphosphate + Adenosyl cobinamide  (cytosol)

3. Adenosyl cobinamide kinase (rxn03536_c0), EC 2.7.1.156
   Adenosyl cobinamide + ATP => Adenosyl cobinamide phosphate + ADP + H+  (cytosol)

4. Adenosyl cobinamide phosphate guanyltransferase (rxn03537_c0), EC 2.7.7.62
   GTP + Adenosyl cobinamide phosphate => Adenosylcobinamide-GDP + PPi + H+  (cytosol)

5. Adenosylcobalamin 5'-phosphate synthase (rxn03538_c0), EC 2.7.8.26
   alpha-Ribazole + Adenosylcobinamide-GDP => H+ + GMP + Calomide  (cytosol)

6. Nicotinate-nucleotide:dimethylbenzimidazole phospho-D-ribosyltransferase (rxn02897_c0), EC 2.4.2.21
   Nicotinate ribonucleotide + Dimethylbenzimidazole => H+ + Niacin + alpha-Ribazole 5'-phosphate  (cytosol)

7. alpha-ribazole 5-phosphate phosphatase (rxn03150_c0), EC 3.1.3.73
   alpha-Ribazole 5'-phosphate + H2O => alpha-Ribazole + Phosphate  (cytosol)

8. L-Glutamate:tRNA(Glu) ligase (AMP-forming) (rxn06937_c0), EC 6.1.1.17, 6.1.1.24
   tRNA-Glu + ATP + L-Glutamate => L-Glutamyl-tRNA-Glu + PPi + AMP + H+  (cytosol)
   Genes: WP_241496557.1 or WP_241496557.1

9. L-glutamate-semialdehyde: NADP+ oxidoreductase(L-glutamyl-tRNA(Glu)-forming) (rxn06591_c0), EC 1.2.1.70
   NADPH + H+ + L-Glutamyl-tRNA-Glu => NADP + L-Glutamate1-semialdehyde + tRNA-Glu  (cytosol)

10. (S)-4-Amino-5-oxopentanoate 4,5-aminomutase (rxn01629_c0), EC 5.4.3.8
   L-Glutamate1-semialdehyde => 5-Aminolevulinate  (cytosol)

11. 5-aminolevulinate hydro-lyase (adding 5-aminolevulinate and cyclizing; porphobilinogen-forming) (rxn00029_c0), EC 4.2.1.24
   2 5-Aminolevulinate => 2 H2O + H+ + Porphobilinogen  (cytosol)

12. porphobilinogen:(4-[2-carboxyethyl]-3-[carboxymethyl]pyrrol-2-yl)methyltransferase (hydrolysing) (rxn00060_c0), EC 2.5.1.61, 4.3.1.8
   4 Porphobilinogen + H2O => Hydroxymethylbilane + 4 NH3  (cytosol)

13. Hydroxymethylbilane hydro-lyase(cyclizing) (rxn02264_c0), EC 4.2.1.75
   Hydroxymethylbilane => UroporphyrinogenIII + H2O  (cytosol)

14. S-Adenosyl-L-methionine:uroporphyrin-III C-methyltransferase (rxn02287_c0), EC 2.1.1.107
   2 S-Adenosyl-L-methionine + UroporphyrinogenIII => 2 S-Adenosyl-homocysteine + H+ + Precorrin 2  (cytosol)

15. S-Adenosyl-L-methionine:uroporphyrin-III C-methyltransferase (rxn02774_c0), EC 1.3.1.76
   Precorrin 2 + NAD => Sirohydrochlorin + NADH + 2 H+  (cytosol)

16. S-Adenosyl-L-methionine:uroporphyrin-III C-methyltransferase (rxn02056_c0), EC 4.99.1.4
   Sirohydrochlorin + Fe2+ => 2 H+ + Siroheme  (cytosol)